Pathway: Nucleotide excision repair - Bordetella bronchiseptica MO149
KEGG pathway bbm03420
Organism: Bordetella bronchiseptica MO149 (Prokaryotes > Bacteria > Betaproteobacteria > Bordetella)
Projected from a reference pathway through KEGG orthologs, so not all of it need apply to this organism.
Class: Genetic Information Processing > Replication and repair

Genes
  mfd (BN115_3490): transcription-repair coupling factor [K03723; EC 5.6.2.4]
  uvrA2 (BN115_3721): putative excinuclease ABC subunit [K03701]
  uvrA (BN115_0073): excinuclease ABC subunit A [K03701]
  uvrB (BN115_2823): excinuclease ABC subunit B [K03702]
  uvrC (BN115_1808): putative excinuclease ABC subunit C [K03703]
  BN115_1712: probable ATP-dependent DNA helicase [K03657; EC 5.6.2.4]
  uvrD (BN115_2858): DNA helicase II [K03657; EC 5.6.2.4]
  polA (BN115_1912): DNA polymerase I [K02335; EC 2.7.7.7]
  ligA (BN115_3476): DNA ligase [K01972; EC 6.5.1.2]
